Peptidoglycan biosynthesis - Flavobacterium sp. CLA17
KEGG pathway flav00550
Organism: Flavobacterium sp. CLA17 (Prokaryotes > Bacteria > Bacteroidota > Flavobacterium)
The steps and any description are KEGG's general ones. This genome's genes are matched to them by orthology.
Only part of this genome's gene assignments is listed here.
Class: Metabolism > Glycan biosynthesis and metabolism

[Reactions]
UDP-N-acetyl-alpha-D-glucosamine => UDP-N-acetyl-3-(1-carboxyvinyl)-D-glucosamine. Phosphoenolpyruvate + UDP-N-acetyl-alpha-D-glucosamine <=> UDP-N-acetyl-3-(1-carboxyvinyl)-D-glucosamine + Orthophosphate (R00660, EC 2.5.1.7). Catalysed by UDP-N-acetylglucosamine 1-carboxyvinyltransferase: murA (HAV12_005110).
UDP-N-acetyl-3-(1-carboxyvinyl)-D-glucosamine => UDP-N-acetylmuramate. UDP-N-acetylmuramate + NAD+ <=> UDP-N-acetyl-3-(1-carboxyvinyl)-D-glucosamine + NADH + H+ (R03191, EC 1.3.1.98). Catalysed by UDP-N-acetylmuramate dehydrogenase: murB (HAV12_004800).
UDP-N-acetylmuramoyl-L-alanine => UDP-N-acetylmuramoyl-L-alanyl-D-glutamate. ATP + UDP-N-acetylmuramoyl-L-alanine + D-Glutamate <=> ADP + Orthophosphate + UDP-N-acetylmuramoyl-L-alanyl-D-glutamate (R02783, EC 6.3.2.9). Catalysed by UDP-N-acetylmuramoylalanine--D-glutamate ligase: murD (HAV12_019860).
UDP-N-acetylmuramoyl-L-alanyl-gamma-D-glutamyl-L-lysine + D-Alanyl-D-alanine => UDPMurNAc(oyl-L-Ala-D-gamma-Glu-L-Lys-D-Ala-D-Ala). ATP + UDP-N-acetylmuramoyl-L-alanyl-gamma-D-glutamyl-L-lysine + D-Alanyl-D-alanine <=> ADP + Orthophosphate + UDPMurNAc(oyl-L-Ala-D-gamma-Glu-L-Lys-D-Ala-D-Ala) (R04573, EC 6.3.2.10). Catalysed by UDP-N-acetylmuramoyl-tripeptide--D-alanyl-D-alanine ligase: murF (HAV12_021170).
MurAc(oyl-L-Ala-D-gamma-Glu-L-Lys-D-Ala-D-Ala)-diphospho-undecaprenol => Undecaprenyl-diphospho-N-acetylmuramoyl-(N-acetylglucosamine)-L-alanyl-gamma-D-glutamyl-L-lysyl-D-alanyl-D-alanine. MurAc(oyl-L-Ala-D-gamma-Glu-L-Lys-D-Ala-D-Ala)-diphospho-undecaprenol + UDP-N-acetyl-alpha-D-glucosamine <=> Undecaprenyl-diphospho-N-acetylmuramoyl-(N-acetylglucosamine)-L-alanyl-gamma-D-glutamyl-L-lysyl-D-alanyl-D-alanine + UDP (R05662, EC 2.4.1.227). Catalysed by UDP-N-acetylglucosamine--N-acetylmuramyl-(pentapeptide) pyrophosphoryl-undecaprenol N-acetylglucosamine transferase: murG (HAV12_019850).
UDP-N-acetylmuramoyl-L-alanyl-gamma-D-glutamyl-meso-2,6-diaminopimelate + D-Alanyl-D-alanine => UDP-N-acetylmuramoyl-L-alanyl-D-glutamyl-6-carboxy-L-lysyl-D-alanyl-D-alanine. ATP + UDP-N-acetylmuramoyl-L-alanyl-gamma-D-glutamyl-meso-2,6-diaminopimelate + D-Alanyl-D-alanine <=> ADP + Orthophosphate + UDP-N-acetylmuramoyl-L-alanyl-D-glutamyl-6-carboxy-L-lysyl-D-alanyl-D-alanine (R04617, EC 6.3.2.10). Catalysed by UDP-N-acetylmuramoyl-tripeptide--D-alanyl-D-alanine ligase: murF.
Undecaprenyl-diphospho-N-acetylmuramoyl-L-alanyl-D-glutamyl-meso-2,6-diaminopimeloyl-D-alanyl-D-alanine => Undecaprenyl-diphospho-N-acetylmuramoyl-(N-acetylglucosamine)-L-alanyl-D-glutamyl-meso-2,6-diaminopimeloyl-D-alanyl-D-alanine. Undecaprenyl-diphospho-N-acetylmuramoyl-L-alanyl-D-glutamyl-meso-2,6-diaminopimeloyl-D-alanyl-D-alanine + UDP-N-acetyl-alpha-D-glucosamine <=> Undecaprenyl-diphospho-N-acetylmuramoyl-(N-acetylglucosamine)-L-alanyl-D-glutamyl-meso-2,6-diaminopimeloyl-D-alanyl-D-alanine + UDP (R05032, EC 2.4.1.227). Catalysed by UDP-N-acetylglucosamine--N-acetylmuramyl-(pentapeptide) pyrophosphoryl-undecaprenol N-acetylglucosamine transferase: murG.
UDP-N-acetyl-3-(1-carboxyvinyl)-D-glucosamine => UDP-N-acetylmuramate. UDP-N-acetylmuramate + NADP+ <=> UDP-N-acetyl-3-(1-carboxyvinyl)-D-glucosamine + NADPH + H+ (R03192, EC 1.3.1.98). Catalysed by UDP-N-acetylmuramate dehydrogenase: murB.
D-Alanine <=> D-Alanyl-D-alanine. ATP + 2 D-Alanine <=> ADP + Orthophosphate + D-Alanyl-D-alanine (R01150, EC 6.3.2.4). Catalysed by D-alanine-D-alanine ligase: HAV12_015850.
trans,trans-Farnesyl diphosphate => di-trans,poly-cis-Undecaprenyl diphosphate. trans,trans-Farnesyl diphosphate + 8 Isopentenyl diphosphate <=> di-trans,poly-cis-Undecaprenyl diphosphate + 8 Diphosphate (R06447, EC 2.5.1.31). Catalysed by undecaprenyl diphosphate synthase: HAV12_020445.

[Other genes on the map]
mtgA (HAV12_002565): peptidoglycan glycosyltransferase [K03814; EC 2.4.99.28]
pbpC (HAV12_021300): penicillin-binding protein 1C [K05367; EC 2.4.99.28]
mrdA (HAV12_021680): penicillin-binding protein 2 [K05515; EC 3.4.16.4]
